242231.10 (emmamglass/PATHGENN): Toluene degradation
Organism: Neisseria gonorrhoeae FA 1090
4 reactions and 3 genes.
The model file names no subsystems; reactions are grouped by the subsystem or pathway that their identifiers have in BiGG, VMH, KEGG or MetaCyc, so a group may be only a fragment of its pathway.
Identifiers like xba:C7S18_18470 are KEGG genes, often of other species, which seem to stand in for this genome's matching genes.

1. Dienelactone Hydrolase, EC 3.1.1.45
   2-Chloro-5-methyl-cis-dienelactone + H2O ⇌ 2-Chloro-5-methylmaleylacetate + H+  (cytosol)
   Genes: xba:C7S18_18470 or pkd:F8A10_09165

2. Dienelactone Hydrolase, EC 3.1.1.45
   3-Chloro-2-methylmaleylacetate + H+ → 3-Chloro-2-methyldienelactone + H2O  (cytosol)
   Genes: xba:C7S18_18470 or pkd:F8A10_09165

3. Toluene,NADPH:oxogen oxidoreductase (2-hydroxylating), EC 1.14.13.7
   Toluol + NADPH + O2 + H+ → o-Cresol + H2O + NADP  (cytosol)
   Genes: aql:BXU06_12775

4. o-Cresol,NADPH:oxogen oxidoreductase (2-hydroxylating), EC 1.14.13.7
   NADPH + O2 + H+ + o-Cresol → 3-Methylcatechol + H2O + NADP  (cytosol)
   Genes: aql:BXU06_12775